AGORA2 Clostridium botulinum NCTC 2916: Selenoamino acid metabolism
Organism: Clostridium botulinum NCTC 2916
4 reactions and 8 genes.

1. Se-Adenosylselenohomocysteine Hydrolase (SEAHCYSHYD), EC 3.3.1.1
   Water + Se-Adenosylselenohomocysteine => Adenosine + Selenohomocysteine  (cytosol)
   Genes: WP_003356697.1

2. Selanocystathionine Beta-Synthase (SELCYSTS), EC 4.2.1.22
   Selenohomocysteine + L-serine => Water + Selenocystathionine  (cytosol)
   Genes: CBN_RS03495

3. Selenate Adenylyltransferase (SELADT), EC 2.7.7.4
   ATP + proton + selenate => Adenylylselenate + Diphosphate  (cytosol)
   Genes: WP_003359238.1

4. Selenophosphate Synthase (SELNPS), EC 2.7.9.3
   ATP + Water + Selenide => AMP + hydrogenphosphate + Selenophosphate  (cytosol)
   Genes: CBN_RS10100 or (WP_042254915.1 or CBN_RS17350 or WP_003359297.1 or CBN_RS05615)

Genes: WP_003356697.1, WP_003359238.1, CBN_RS03495, CBN_RS10100, WP_042254915.1, CBN_RS17350, WP_003359297.1, CBN_RS05615